AGORA2 Escherichia coli KTE194: Purine synthesis
Organism: Escherichia coli KTE194
13 reactions and 15 genes.

1. adenylsuccinate lyase (ADSL1r), EC 4.3.2.2
   N6-(1,2-Dicarboxyethyl)-AMP ⇌ AMP + Fumarate  (cytosol)
   Genes: (A13Y_RS15705 or WP_000423742.1) or (WP_000423742.1 or A13Y_RS15705)
   Rhea 16856; KEGG R01083; MetaNetX MNXR95493

2. adenylosuccinate lyase (ADSL2r), EC 4.3.2.2
   (S)-2-[5-Amino-1-(5-phospho-D-ribosyl)imidazole-4-carboxamido]succinate ⇌ 5-Amino-1-(5-Phospho-D-ribosyl)imidazole-4-carboxamide + Fumarate  (cytosol)
   Genes: (A13Y_RS15705 or WP_000423742.1) or (A13Y_RS15705 or WP_000423742.1)
   MetaNetX MNXR95494

3. Phosphoribosylaminoimidazolecarboxamide Formyltransferase (AICART), EC 2.1.2.3
   10-Formyltetrahydrofolate + 5-Amino-1-(5-Phospho-D-ribosyl)imidazole-4-carboxamide ⇌ 5-Formamido-1-(5-phospho-D-ribosyl)imidazole-4-carboxamide + 5,6,7,8-Tetrahydrofolate  (cytosol)
   Genes: 1181740.3.4812_12.peg
   Rhea 22195; KEGG R04560; MetaNetX MNXR95639

4. IMP Cyclohydrolase (IMPC), EC 2.1.2.3, 3.5.4.10
   H2O + IMP ⇌ 5-Formamido-1-(5-phospho-D-ribosyl)imidazole-4-carboxamide  (cytosol)
   Genes: 1181740.3.4812_12.peg
   Rhea 18448; KEGG R01127; MetaNetX MNXR100783

5. Glutamine Phosphoribosyldiphosphate Amidotransferase (GLUPRT), EC 2.4.2.14
   L-glutamine + H2O + 5-Phospho-alpha-D-ribose 1-diphosphate → L-glutamate + Diphosphate + 5-Phospho-beta-D-ribosylamine  (cytosol)
   Genes: 1181740.3.2919.peg
   Rhea 14908; KEGG R01072; MetaNetX MNXR100287

6. phosphoribosylglycinamide synthetase (PRAGS), EC 6.3.4.13
   ATP + Glycine + 5-Phospho-beta-D-ribosylamine → ADP + N1-(5-Phospho-D-ribosyl)glycinamide + H+ + phosphate  (cytosol)
   Genes: 1181740.3.4811.peg
   MetaNetX MNXR69784

7. phosphoribosylglycinamide formyltransferase, irreversible (GARFTi), EC 2.1.2.2
   10-Formyltetrahydrofolate + N1-(5-Phospho-D-ribosyl)glycinamide → N2-Formyl-N1-(5-phospho-D-ribosyl)glycinamide + H+ + 5,6,7,8-Tetrahydrofolate  (cytosol)
   Genes: 1181740.3.2374_4.peg or 1181740.3.3068_3.peg
   MetaNetX MNXR2551

8. Phosphoribosylformylglycinamidine Synthase (PRFGS), EC 6.3.5.3
   ATP + N2-Formyl-N1-(5-phospho-D-ribosyl)glycinamide + L-glutamine + H2O → ADP + 2-(Formamido)-N1-(5-phospho-D-ribosyl)acetamidine + L-glutamate + H+ + phosphate  (cytosol)
   Genes: 1181740.3.3174_5_6.peg or 1181740.3.3174_5_6.peg
   MetaNetX MNXR103165

9. phosphoribosylaminoimidazole synthase (PRAIS), EC 6.3.3.1
   ATP + 2-(Formamido)-N1-(5-phospho-D-ribosyl)acetamidine → ADP + 5-amino-1-(5-phospho-D-ribosyl)imidazole + 2 H+ + phosphate  (cytosol)
   Genes: 1181740.3.3067_8.peg
   MetaNetX MNXR103157

10. Phosphoribosylaminoimidazole carboxylase (AIRC4), EC 4.1.1.21
   5-amino-1-(5-phospho-D-ribosyl)imidazole + ATP + Bicarbonate → 5-amino-1-(5-phospho-D-ribosyl)imidazole-4-carboxylate + ADP + H+ + phosphate  (cytosol)
   Genes: 1181740.3.913_9.peg or 1181740.3.914_22.peg
   MetaNetX MNXR79878

11. phosphoribosylaminoimidazolesuccinocarboxamide synthase (PRASCSi), EC 6.3.2.6
   5-amino-1-(5-phospho-D-ribosyl)imidazole-4-carboxylate + L-aspartate + ATP → (S)-2-[5-Amino-1-(5-phospho-D-ribosyl)imidazole-4-carboxamido]succinate + ADP + H+ + phosphate  (cytosol)
   Genes: 1181740.3.3055_10.peg
   MetaNetX MNXR103158

12. GAR transformylase-T (GART), EC 2.1.2.-
   ATP + Formate + N1-(5-Phospho-D-ribosyl)glycinamide → ADP + N2-Formyl-N1-(5-phospho-D-ribosyl)glycinamide + H+ + phosphate  (cytosol)
   Genes: A13Y_RS12580 or WP_001609110.1
   MetaNetX MNXR2552

13. Insosine Kinase (INSK), EC 2.7.1.73
   ATP + Inosine → ADP + H+ + IMP  (cytosol)
   Genes: A13Y_RS19525
   Rhea 21143; KEGG R01131; MetaNetX MNXR100845